reductive TCA cycle II in an organism or community that the file does not name
Subsystem of filtered-Reactions.tbl (DriesClose/Validation-PaRMMoSaHN), a genome-scale metabolic model of an organism or community that the file does not name. It holds 12 reactions and 10 genes.

1. (S)-malate hydro-lyase (fumarate-forming) (rxn00799_c0), EC 4.2.1.2
   L-Malate ⇌ H2O + Fumarate  (cytosol)
   Genes: HFBJIN_12180 or HFBJIN_16740 or HFBJIN_16900

2. citrate hydroxymutase (rxn00973_c0), EC 4.2.1.3, 4.2.1.4
   Citrate ⇌ Isocitrate  (cytosol)
   Genes: HFBJIN_00395

3. isocitrate hydro-lyase (cis-aconitate-forming) (rxn01388_c0), EC 4.2.1.3, 4.2.1.4
   Isocitrate ⇌ H2O + cis-Aconitate  (cytosol)
   Genes: HFBJIN_00395

4. citrate hydro-lyase (cis-aconitate-forming) (rxn00974_c0), EC 4.2.1.3, 4.2.1.4
   Citrate ⇌ H2O + cis-Aconitate  (cytosol)
   Genes: HFBJIN_00395

5. isocitrate hydro-lyase (cis-aconitate-forming) (rxn15280_c0), EC 4.2.1.3, 4.2.1.4
   D-threo-Isocitric acid ⇌ H2O + cis-Aconitate  (cytosol)
   Genes: HFBJIN_00395

6. isocitrate hydro-lyase (cis-aconitate-forming) (rxn15281_c0), EC 4.2.1.3, 4.2.1.4
   D-erythro-Isocitric acid ⇌ H2O + cis-Aconitate  (cytosol)
   Genes: HFBJIN_00395

7. rxn11735 (rxn11735_c0), EC 6.4.1.7
   ATP + 2-Oxoglutarate + H2CO3 → Phosphate + H+ + ADP + Oxalosuccinate  (cytosol)
   Genes: HFBJIN_05845 or HFBJIN_14235 or HFBJIN_25400

8. citrate hydroxymutase (rxn15171_c0), EC 4.2.1.3, 4.2.1.4
   Citrate ⇌ D-threo-Isocitric acid  (cytosol)
   Genes: HFBJIN_00395

9. citrate hydroxymutase (rxn15172_c0), EC 4.2.1.3, 4.2.1.4
   Citrate ⇌ D-erythro-Isocitric acid  (cytosol)
   Genes: HFBJIN_00395

10. pyruvate ferredoxin oxidoreductase (rxn05938_c0), EC 1.2.7.1, 1.2.7.2
   H+ + CO2 + Acetyl-CoA + 2 Reducedferredoxin ⇌ Pyruvate + CoA + 2 Oxidizedferredoxin  (cytosol)
   Genes: HFBJIN_07865 or HFBJIN_09570 or HFBJIN_22190

11. PDH2 (rxn10951_c0), EC 1.2.7.1, 1.2.7.2
   2 H+ + Pyruvate + CoA + FMN → CO2 + Acetyl-CoA + FMNH2  (cytosol)
   Genes: HFBJIN_07865 or HFBJIN_09570 or HFBJIN_22190

12. 2-oxobutanoate:ferredoxin 2-oxidoreductase (CoA-propionylating) (rxn05940_c0), EC 1.2.7.1, 1.2.7.2
   CoA + 2-Oxobutyrate + 2 Oxidizedferredoxin → H+ + CO2 + Propionyl-CoA + 2 Reducedferredoxin  (cytosol)
   Genes: HFBJIN_07865 or HFBJIN_09570 or HFBJIN_22190